Pentose phosphate pathway in an organism or community that the file does not name
Subsystem of E3M09 (sirno/niche_expansion_data), a genome-scale metabolic model of an organism or community that the file does not name. It holds 12 reactions and 11 genes.
The model file names no subsystems; reactions are grouped by the subsystem or pathway that their identifiers have in BiGG, VMH, KEGG or MetaCyc, so a group may be only a fragment of its pathway.

1. Sedoheptulose 1,7-bisphosphate D-glyceraldehyde-3-phosphate-lyase (FBA3), EC 4.1.2.13
   Sedoheptulose 1,7-bisphosphate <-> Dihydroxyacetone phosphate + D-Erythrose 4-phosphate  (cytosol)
   Genes: SEED_fig_6666666_304732_peg_857

2. Transaldolase (TALA), EC 2.2.1.2
   Glyceraldehyde 3-phosphate + Sedoheptulose 7-phosphate <-> D-Erythrose 4-phosphate + D-Fructose 6-phosphate  (cytosol)
   Genes: SEED_fig_6666666_304732_peg_984

3. Glucose 6-phosphate dehydrogenase (G6PDH2r), EC 1.1.1.49
   D-Glucose 6-phosphate + NADP+ <-> 6-phospho-D-glucono-1,5-lactone + H+ + NADPH  (cytosol)
   Genes: SEED_fig_6666666_304732_peg_3646

4. 6-phosphogluconolactonase (PGL), EC 3.1.1.31
   6-phospho-D-glucono-1,5-lactone + H2O -> 6-Phospho-D-gluconate + H+  (cytosol)
   Genes: SEED_fig_6666666_304732_peg_2096 or SEED_fig_6666666_304732_peg_3647

5. 6-phosphogluconate dehydratase (EDD), EC 4.2.1.12
   6-Phospho-D-gluconate -> 2-Dehydro-3-deoxy-D-gluconate 6-phosphate + H2O  (cytosol)
   Genes: SEED_fig_6666666_304732_peg_3645

6. 2-dehydro-3-deoxy-phosphogluconate aldolase (EDA), EC 4.1.2.55
   2-Dehydro-3-deoxy-D-gluconate 6-phosphate -> Glyceraldehyde 3-phosphate + Pyruvate  (cytosol)
   Genes: SEED_fig_6666666_304732_peg_247 or SEED_fig_6666666_304732_peg_3648

7. Transketolase (TKT1), EC 2.2.1.1
   Alpha-D-Ribose 5-phosphate + D-Xylulose 5-phosphate <-> Glyceraldehyde 3-phosphate + Sedoheptulose 7-phosphate  (cytosol)

8. Phosphogluconate dehydrogenase (GND), EC 1.1.1.44
   6-Phospho-D-gluconate + NADP+ -> CO2 + NADPH + D-Ribulose 5-phosphate  (cytosol)
   Genes: SEED_fig_6666666_304732_peg_808

9. Ribulose 5-phosphate 3-epimerase (RPE), EC 5.1.3.1
   D-Ribulose 5-phosphate <-> D-Xylulose 5-phosphate  (cytosol)
   Genes: SEED_fig_6666666_304732_peg_3825

10. Ribose-5-phosphate isomerase (RPI), EC 5.3.1.6
   Alpha-D-Ribose 5-phosphate <-> D-Ribulose 5-phosphate  (cytosol)
   Genes: SEED_fig_6666666_304732_peg_3149

11. Glucose 6 phosphate isomerase (G6PI), EC 5.3.1.9
   D-Glucose 6-phosphate <-> Beta D glucose 6 phosphate  (cytosol)

12. Beta-D-Glucose-6-phosphate NADP+ 1-oxoreductase (G6PBDH), EC 1.1.1.49
   NADP+ + Beta D glucose 6 phosphate -> 6-phospho-D-glucono-1,5-lactone + H+ + NADPH  (cytosol)
   Genes: SEED_fig_6666666_304732_peg_3646

Genes: SEED_fig_6666666_304732_peg_247, SEED_fig_6666666_304732_peg_3648, SEED_fig_6666666_304732_peg_3645, SEED_fig_6666666_304732_peg_857, SEED_fig_6666666_304732_peg_3646, SEED_fig_6666666_304732_peg_808, SEED_fig_6666666_304732_peg_2096, SEED_fig_6666666_304732_peg_3647, SEED_fig_6666666_304732_peg_3825, SEED_fig_6666666_304732_peg_3149, SEED_fig_6666666_304732_peg_984